Cardiolipin Biosynthesis CL(8:0/13:0/i-14:0/17:0) (SMP0671194)

Organism: Rattus norvegicus
Category: Metabolite Pathway / Metabolic
Propagated by homology from SMP0228760

Description:
Cardiolipin (CL) is an important component of the inner mitochondrial membrane where it constitutes about 20% of the total lipid composition. It is essential for the optimal function of numerous enzymes that are involved in mitochondrial energy metabolism (Wikipedia). Cardiolipin biosynthesis occurs mainly in the mitochondria, but there also exists an alternative synthesis route for CDP-diacylglycerol that takes place in the endoplasmic reticulum. This second route may supplement this pathway. All membrane-localized enzymes are coloured dark green in the image. First, dihydroxyacetone phosphate (or glycerone phosphate) from glycolysis is used by the cytosolic enzyme glycerol-3-phosphate dehydrogenase [NAD(+)] to synthesize sn-glycerol 3-phosphate. Second, the mitochondrial outer membrane enzyme glycerol-3-phosphate acyltransferase esterifies an acyl-group to the sn-1 position of sn-glycerol 3-phosphate to form 1-acyl-sn-glycerol 3-phosphate (lysophosphatidic acid or LPA). Third, the enzyme 1-acyl-sn-glycerol-3-phosphate acyltransferase converts LPA into phosphatidic acid (PA or 1,2-diacyl-sn-glycerol 3-phosphate) by esterifying an acyl-group to the sn-2 position of the glycerol backbone. PA is then transferred to the inner mitochondrial membrane to continue cardiolipin synthesis. Fourth, magnesium-dependent phosphatidate cytidylyltransferase catalyzes the conversion of PA into CDP-diacylglycerol. Fifth, CDP-diacylglycerol--glycerol-3-phosphate 3-phosphatidyltransferase synthesizes phosphatidylglycerophosphate (PGP). Sixth, phosphatidylglycerophosphatase and protein-tyrosine phosphatase dephosphorylates PGP to form phosphatidylglycerol (PG). Last, cardiolipin synthase catalyzes the synthesis of cardiolipin by transferring a phosphatidyl group from a second CDP-diacylglycerol to PG. It requires a divalent metal cation cofactor.

References:
PMID 15057822, PMID 22673903, PMID 15489334, PMID 15632090